One subsystem of ModelinRefCondition_fmettrna (SystemsBioinformatics/cbmpy), a genome-scale metabolic model of an organism or community that the file does not name: 6 reactions.
The model file names no subsystems; reactions are grouped by the subsystem or pathway that their identifiers have in BiGG, VMH, KEGG or MetaCyc, so a group may be only a fragment of its pathway.

- ATP + Adenosine 5'-phosphosulfate → ADP + H+ + 3'-Phosphoadenylyl sulfate in the cytosol. adenylyl-sulfate kinase (EC 2.7.1.25), no gene assigned.
- 3'-Phosphoadenylyl sulfate + Reduced thioredoxin → 2 H+ + Adenosine 3',5'-bisphosphate + Sulfite + Oxidized thioredoxin in the cytosol. phosphoadenylyl-sulfate reductase (thioredoxin) (EC 1.8.4.8), no gene assigned.
- H2O + Adenosine 3',5'-bisphosphate → Phosphate + AMP in the cytosol. 3',5'-bisphosphate nucleotidase (EC 3.1.3.7, 3.1.3.97), no gene assigned.
- Cys-Gly + H2O → Glycine + L-Cysteine in the cytosol. Alanyl aminopeptidase (cys-gly) (EC 3.4.11.1, 3.4.11.2, 3.4.11.23), no gene assigned.
- 2-Oxoglutarate + L-Cysteine ⇌ L-Glutamate + Mercaptopyruvate in the cytosol. cysteine transaminase (EC 2.6.1.1, 2.6.1.3), no gene assigned.
- O-Acetyl-L-serine + Hydrogen sulfide → H+ + Acetate + L-Cysteine in the cytosol. cysteine synthase (EC 2.5.1.47, 2.5.1.65), no gene assigned.

Subsystem: Cysteine Metabolism